Path2Models BMID000000140533: Ubiquinone and other terpenoid-quinone biosynthesis
Organism: Pyrococcus sp. (strain NA2)
5 reactions and 4 genes.
The model assigns no subsystems; reactions are grouped by the KEGG pathway of their KEGG reaction, so a group may be only a fragment of its pathway. Arrows are two-way because the pipeline did not curate directions.

1. 4-hydroxy-3-polyprenylbenzoate carboxy-lyase, EC 4.1.1.-
   H(+) + 4-Hydroxy-3-polyprenylbenzoate ⇌ CO(2) + 2-Polyprenylphenol  (intracellular)
   Genes: PNA2_RS07770 [PNA2_1538]
   KEGG R04985

2. 3-octaprenyl-4-hydroxybenzoate carboxy-lyase, EC 4.1.1.-
   H(+) + 4-hydroxy-3-octaprenylbenzoate ⇌ CO(2) + 2-octaprenylphenol  (intracellular)
   Genes: PNA2_RS07770 [PNA2_1538]
   KEGG R04986

3. L-tyrosine:2-oxoglutarate aminotransferase, EC 2.6.1.1, 2.6.1.5, 2.6.1.57, 2.6.1.9
   2-oxoglutarate + L-tyrosine zwitterion ⇌ 3-(4-hydroxyphenyl)pyruvate + L-glutamate  (intracellular)
   Genes: PNA2_RS07165 [PNA2_1412] or PNA2_RS05080 [PNA2_0999]
   KEGG R00734

4. Polyisopentenylpyrolinate:4-hydroxybenzoate nonaprenyltransferase, EC 2.5.1.-, 2.5.1.39
   H(+) + diphosphate(3-) + 4-Hydroxy-3-polyprenylbenzoate ⇌ 4-hydroxybenzoate + all-trans-Polyprenyl diphosphate  (intracellular)
   Genes: PNA2_RS02820 [PNA2_0551]
   KEGG R05000

5. all-trans-octaprenyl-diphosphate:4-hydroxybenzoate 3-octaprenyltransferase, EC 2.5.1.-, 2.5.1.39
   4-hydroxybenzoate + all-trans-Octaprenyl diphosphate ⇌ diphosphate(3-) + 4-hydroxy-3-octaprenylbenzoate  (intracellular)
   Genes: PNA2_RS02820 [PNA2_0551]
   KEGG R05615

Genes: PNA2_RS07770, PNA2_RS02820, PNA2_RS07165, PNA2_RS05080